# De Novo Triacylglycerol Biosynthesis TG(20:0/22:5(7Z,10Z,13Z,16Z,19Z)/22:0) (SMP0019433, PW020308)

Organism: Homo sapiens
Category: Metabolite Pathway / Metabolic

## Summary
A triglyceride (TG, triacylglycerol, TAG, or triacylglyceride) is an ester derived from glycerol and three fatty acids. Triglycerides are the main constituents of body fat in humans and other animals, as well as vegetable fat. They are also present in the blood to enable the bidirectional transference of adipose fat and blood glucose from the liver, and are a major component of human skin oils. (Wikipedia) De novo biosynthesis of triglycerides is also known as the phosphatidic acid pathway, and it is mainly associated with the liver and adipose tissue. All membrane-localized enzymes are coloured dark green in the image. First, dihydroxyacetone phosphate (or glycerone phosphate) from glycolysis is used by the cytosolic enzyme glycerol-3-phosphate dehydrogenase [NAD(+)] to synthesize sn-glycerol 3-phosphate. Second, the mitochondrial outer membrane enzyme glycerol-3-phosphate acyltransferase esterifies an acyl-group to the sn-1 position of sn-glycerol 3-phosphate to form 1-acyl-sn-glycerol 3-phosphate (lysophosphatidic acid or LPA). The next three steps are localized to the endoplasmic reticulum membrane. The enzyme 1-acyl-sn-glycerol-3-phosphate acyltransferase converts LPA into phosphatidic acid (1,2-diacyl-sn-glycerol 3-phosphate) by esterifying an acyl-group to the sn-2 position of the glycerol backbone. Next, magnesium-dependent phosphatidate phosphatase catalyzes the conversion of phosphatidic acid into diacylglycerol. Last, the enzyme diacylglycerol O-acyltransferase synthesizes triacylglycerol from diacylglycerol and a fatty acyl-CoA.

## Proteins
Glycerol-3-phosphate acyltransferase 1, mitochondrial (GPAM, Q9HCL2); Glycerol-3-phosphate dehydrogenase [NAD(+)], cytoplasmic (GPD1, P21695); 1-acyl-sn-glycerol-3-phosphate acyltransferase alpha (AGPAT1, Q99943); Diacylglycerol O-acyltransferase 1 (DGAT1, O75907); Phosphatidate phosphatase LPIN1 (LPIN1, Q14693)

## Metabolites
Clupanodonoyl-CoA; Coenzyme A; DG(20:0/22:5(7Z,10Z,13Z,16Z,19Z)/0:0); Dihydroxyacetone phosphate; Docosanoyl-CoA; Eicosanoyl-CoA; Glycerol 3-phosphate; Hydrogen Ion; LPA(20:0/0:0); NAD; NADH; PA(20:0/22:5(7Z,10Z,13Z,16Z,19Z)); Phosphate; TG(20:0/22:5(7Z,10Z,13Z,16Z,19Z)/22:0); Water

## Reactions
1. NADH + Dihydroxyacetone phosphate + Hydrogen Ion => NAD + Glycerol 3-phosphate; enzyme: Glycerol-3-phosphate dehydrogenase [NAD(+)], cytoplasmic (GPD1)
2. Eicosanoyl-CoA + Glycerol 3-phosphate => Coenzyme A + LPA(20:0/0:0); enzyme: Glycerol-3-phosphate acyltransferase 1, mitochondrial (GPAM)
3. Clupanodonoyl-CoA + LPA(20:0/0:0) => Coenzyme A + PA(20:0/22:5(7Z,10Z,13Z,16Z,19Z)); enzyme: 1-acyl-sn-glycerol-3-phosphate acyltransferase alpha (AGPAT1)
4. Water + PA(20:0/22:5(7Z,10Z,13Z,16Z,19Z)) => DG(20:0/22:5(7Z,10Z,13Z,16Z,19Z)/0:0) + Phosphate; enzyme: Phosphatidate phosphatase LPIN1 (LPIN1)
5. DG(20:0/22:5(7Z,10Z,13Z,16Z,19Z)/0:0) + Docosanoyl-CoA => Coenzyme A + TG(20:0/22:5(7Z,10Z,13Z,16Z,19Z)/22:0); enzyme: Diacylglycerol O-acyltransferase 1 (DGAT1)

## Linked pathways
Glycolysis via Dihydroxyacetone phosphate

## References
PMID 18238778, PMID 21873652, PMID 16214399, PMID 8944226, PMID 24549054, PMID 7772607, PMID 14702039, PMID 17974005